Fatty acid elongation in an organism or community that the file does not name
Subsystem of BbovisT2Bo (maureencarey/paradigm), a genome-scale metabolic model of an organism or community that the file does not name. It holds 7 reactions and 2 genes.
The model file names no subsystems; reactions are grouped by the subsystem or pathway that their identifiers have in BiGG, VMH, KEGG or MetaCyc, so a group may be only a fragment of its pathway.

reaction | equation | compartment | EC | gene rule | PMID
B-ketoacyl synthetase (palmitate, n-C16:0) | Acetyl-CoA + 20 H+ + 7 Malonyl CoA C24H33N7O19P3S + 14 NADPH → 7 CO2 + 8 CoA + 6 H2O + Hexadecanoate (n-C16:0) + 14 NADP+ | cytoplasm | 2.3.1.85, 2.3.1.41 | BBOV_III007020-t26_1-p1 | -
Fatty acyl CoA synthase  n C80CoA   lumped reaction | Acetyl-CoA + 9 H+ + 3 Malonyl CoA C24H33N7O19P3S + 6 NADPH → 3 CO2 + 3 CoA + 3 H2O + 6 NADP+ + Octanoyl-CoA (n-C8:0CoA) | cytoplasm | 2.3.1.86 | BBOV_IV000490-t26_1-p1 | -
Fatty acyl CoA synthase  n C100CoA | 3 H+ + Malonyl CoA C24H33N7O19P3S + 2 NADPH + Octanoyl-CoA (n-C8:0CoA) → CO2 + CoA + Decanoyl-CoA (n-C10:0CoA) + H2O + 2 NADP+ | cytoplasm | 2.3.1.86 | BBOV_IV000490-t26_1-p1 | -
Fatty acyl CoA synthase  n C120CoA | Decanoyl-CoA (n-C10:0CoA) + 3 H+ + Malonyl CoA C24H33N7O19P3S + 2 NADPH → CO2 + CoA + Dodecanoyl-CoA (n-C12:0CoA) + H2O + 2 NADP+ | cytoplasm | 2.3.1.86 | BBOV_IV000490-t26_1-p1 | -
Fatty acyl CoA synthase  n C140CoA | Dodecanoyl-CoA (n-C12:0CoA) + 3 H+ + Malonyl CoA C24H33N7O19P3S + 2 NADPH → CO2 + CoA + H2O + 2 NADP+ + Tetradecanoyl-CoA (n-C14:0CoA) | cytoplasm | 2.3.1.86 | BBOV_IV000490-t26_1-p1 | -
Fatty acyl CoA synthase  n C160CoA | 3 H+ + Malonyl CoA C24H33N7O19P3S + 2 NADPH + Tetradecanoyl-CoA (n-C14:0CoA) → CO2 + CoA + H2O + 2 NADP+ + Palmitoyl-CoA (n-C16:0CoA) | cytoplasm | 2.3.1.86 | BBOV_IV000490-t26_1-p1 | -
Fatty acyl CoA synthase  n C180CoA | 3 H+ + Malonyl CoA C24H33N7O19P3S + 2 NADPH + Palmitoyl-CoA (n-C16:0CoA) → CO2 + CoA + H2O + 2 NADP+ + Stearoyl-CoA (n-C18:0CoA) | cytoplasm | 2.3.1.86 | BBOV_IV000490-t26_1-p1 | -

Genes: BBOV_IV000490-t26_1-p1, BBOV_III007020-t26_1-p1